One subsystem of Generated by homology with MetaCyc database (JunGeng/Microbiota-D3), a genome-scale metabolic model of an organism or community that the file does not name: 3 reactions and 4 genes.

1. phosphoribosylaminemdashglycine ligase;phosphoribosylglycinamidine synthetase;phosphoribosylglycinamide ligase, EC 6.3.4.13
   5-phospho-beta-D-ribosylamine + ATP + glycine => N1-(5-phospho-beta-D-ribosyl)glycinamide + ADP + H+ + phosphate  (system)
   Genes: WP_004605681.1

2. phosphoribosylformylglycinamidine cyclo-ligase;phosphoribosylformylglycinamide cyclo-ligase;phosphoribosylaminoimidazole synthetase, EC 6.3.3.1
   2-(formamido)-N1-(5-phospho-beta-D-ribosyl)acetamidine + ATP => 5-amino-1-(5-phospho-beta-D-ribosyl)imidazole + ADP + H+ + phosphate  (system)
   Genes: WP_004605679.1

3. amidophosphoribosyltransferase;phosphoribosylpyrophosphate amidotransferase, EC 2.4.2.14
   5-phospho-beta-D-ribosylamine + L-glutamate + diphosphate <=> L-glutamine + 5-phospho-alpha-D-ribose 1-diphosphate + H2O  (system)
   Genes: WP_004606329.1 or WP_004608420.1

Subsystem: 5-aminoimidazole ribonucleotide biosynthesis II